One subsystem of Bifidobacterium_longum (ChildrenGutMicrobialGEMs), a genome-scale metabolic model of Bifidobacterium longum: 4 reactions.

- Acetyl-CoA + Formate ⇌ CoA + Pyruvate in the cyrosol. Acetyl-CoA:formate C-acetyltransferase (EC 2.3.1.54), no gene assigned.
- L-Lactate + 2 Cytochrome c3+ ⇌ 2 H+ + Pyruvate + 2 Cytochrome c2+ in the cyrosol. (S)-Lactate:ferricytochrome-c 2-oxidoreductase (EC 1.1.2.3), no gene assigned.
- 2 H+ + Phosphate + Oxaloacetate ⇌ H2O + CO2 + Phosphoenolpyruvate in the cyrosol. Orthophosphate:oxaloacetate carboxyl-lyase (phosphorylating) (EC 4.1.1.31), no gene assigned.
- Acetylphosphate + H2O → 2 H+ + Acetate + Phosphate in the cyrosol. Acetyl phosphate phosphohydrolase (EC 3.6.1.7), no gene assigned.

Subsystem: Pyruvate metabolism